Xenobiotic tolerance in an organism or community that the file does not name
Subsystem of SRR9219898.asm1 (Gibbons-Lab/2021_microbiome_course_data), a genome-scale metabolic model of an organism or community that the file does not name. It holds 11 reactions and 4 genes.
The model file names no subsystems; reactions are grouped by the subsystem or pathway that their identifiers have in BiGG, VMH, KEGG or MetaCyc, so a group may be only a fragment of its pathway.

reaction | equation | compartment | EC | gene rule | PMID
TNTR1: TNT nitroreductase 4 Hydroxylamino 2 6 dinitrotoluene | H+ + 2 NADPH + 2 4 6 Trinitrotoluene => 4 Hydroxylamino 2 6 dinitrotoluene + H2O + 2 NADP+ | cytosol | - | k141_225_17 | -
TNTHAC1: 2 4 6 dinitrotoluene meisenheimer dihydrideTNT derived hydroxylamines condensation | 4 Hydroxylamino 2 6 dinitrotoluene + 2 4 6 trinitrotoluene Meisenheimer dihydride complex => N N bis 3 5 dinitrotolyl amine + H2O + Nitrite | cytosol | - | none (spontaneous) | -
DNTAep: N N bis 3 5 dinitrotolyl  amine extrusion pump | N N bis 3 5 dinitrotolyl amine [cytosol] + H+ [periplasm] => N N bis 3 5 dinitrotolyl amine [extracellular space] + H+ [cytosol] | several | - | k141_44_88 and k141_73_5 | -
TNTR1x: TNT nitroreductase 4 Hydroxylamino 2 6 dinitrotoluene | H+ + 2 NADH + 2 4 6 Trinitrotoluene => 4 Hydroxylamino 2 6 dinitrotoluene + H2O + 2 NAD+ | cytosol | - | k141_179_5 or k141_225_17 | -
TNTR2: TNT nitroreductase 2 Hydroxylamino 4 6 dinitrotoluene | H+ + 2 NADPH + 2 4 6 Trinitrotoluene => 2 Hydroxylamino 4 6 dinitrotoluene + H2O + 2 NADP+ | cytosol | - | k141_225_17 | -
TNTHAC2: 2 4 6 dinitrotoluene meisenheimer dihydrideTNT derived hydroxylamines condensation | 2 Hydroxylamino 4 6 dinitrotoluene + 2 4 6 trinitrotoluene Meisenheimer dihydride complex => N 2 methyl 3 5 dinitrophenyl 4 methyl 3 5 dinitroaniline + H2O + Nitrite | cytosol | - | none (spontaneous) | -
MDNTHAep: N  2 methyl 3 5 dinitrophenyl  4 methyl 3 5 dinitroaniline extrusion pump | N 2 methyl 3 5 dinitrophenyl 4 methyl 3 5 dinitroaniline [cytosol] + H+ [periplasm] => N 2 methyl 3 5 dinitrophenyl 4 methyl 3 5 dinitroaniline [extracellular space] + H+ [cytosol] | several | - | k141_44_88 and k141_73_5 | -
TNTR2x: TNT nitroreductase 2 Hydroxylamino 4 6 dinitrotoluene | H+ + 2 NADH + 2 4 6 Trinitrotoluene => 2 Hydroxylamino 4 6 dinitrotoluene + H2O + 2 NAD+ | cytosol | - | k141_225_17 | -
TNTR3: TNT nitroreductase Meisenheimer monohydride complex forming | H+ + NADPH + 2 2 4 6 Trinitrotoluene => NADP+ + 2 2 4 6 Trinitrotoluene Meisenheimer monohydride complex | cytosol | - | k141_225_17 | -
TNTR4: TNT nitroreductase Meisenheimer dihydride complex forming | H+ + NADPH + 2 2 4 6 Trinitrotoluene Meisenheimer monohydride complex => NADP+ + 2 2 4 6 trinitrotoluene Meisenheimer dihydride complex | cytosol | - | k141_225_17 | -
TNTep: 2 4 6 trinitrotoluene extrusion pump | H+ [periplasm] + 2 4 6 Trinitrotoluene [cytosol] => H+ [cytosol] + 2 4 6 Trinitrotoluene [extracellular space] | several | - | k141_44_88 and k141_73_5 | -

Genes: k141_44_88, k141_73_5, k141_225_17, k141_179_5